One subsystem of Lactobacillus reuteri strain 111v (Tjmoutinho/Lactobacillus), a genome-scale metabolic model of Limosilactobacillus reuteri: 11 reactions and 7 genes.
The model file names no subsystems; reactions are grouped by the subsystem or pathway that their identifiers have in BiGG, VMH, KEGG or MetaCyc, so a group may be only a fragment of its pathway.

1. ATP:pantothenate 4'-phosphotransferase, EC 2.7.1.33
   ATP + PAN <=> ADP + H+ + 4-phosphopantothenate  (cytosol)
   Genes: 1598_._329_._peg_._117 or 1598_._329_._peg_._117

2. (R)-4'-Phosphopantothenate:L-cysteine ligase, EC 6.3.2.5
   CTP + L-Cysteine + 4-phosphopantothenate => PPi + CMP + 2 H+ + (R)-4'-Phosphopantothenoyl-L-cysteine  (cytosol)
   Genes: 1598_._329_._peg_._1906

3. ATP:pantothenate 4'-phosphotransferase, EC 2.7.1.33
   ATP + N-Pantothenoylcysteine <=> ADP + H+ + (R)-4'-Phosphopantothenoyl-L-cysteine  (cytosol)
   Genes: 1598_._329_._peg_._117

4. N-[(R)-4'-Phosphopantothenoyl]-L-cysteine carboxy-lyase, EC 4.1.1.36
   H+ + (R)-4'-Phosphopantothenoyl-L-cysteine => CO2 + Phosphopantetheine  (cytosol)
   Genes: 1598_._329_._peg_._1906 and 1598_._329_._peg_._1906

5. ATP:pantetheine-4'-phosphate adenylyltransferase, EC 2.7.7.3
   ATP + Phosphopantetheine <=> PPi + Dephospho-CoA  (cytosol)
   Genes: 1598_._329_._peg_._673

6. ATP:dephospho-CoA 3'-phosphotransferase, EC 2.7.1.24
   ATP + Dephospho-CoA => ADP + CoA + H+  (cytosol)
   Genes: 1598_._329_._peg_._1044

7. ATP:pantothenate 4'-phosphotransferase, EC 2.7.1.33, 2.7.1.34
   ATP + Pantetheine <=> ADP + H+ + Phosphopantetheine  (cytosol)
   Genes: 1598_._329_._peg_._117

8. (R)-4'-Phosphopantothenate:L-cysteine ligase, EC 6.3.2.5, 6.3.2.51
   ATP + L-Cysteine + 4-phosphopantothenate => PPi + AMP + 2 H+ + (R)-4'-Phosphopantothenoyl-L-cysteine  (cytosol)
   Genes: 1598_._329_._peg_._1906

9. (R)-Pantoate:NADP+ 2-oxidoreductase, EC 1.1.1.169
   NADP + Pantoate <=> NADPH + H+ + 2-Dehydropantoate  (cytosol)
   Genes: (1598_._329_._peg_._1995 or 1598_._329_._peg_._768) or (1598_._329_._peg_._1995 or 1598_._329_._peg_._768)

10. 5,10-Methylenetetrahydrofolate:3-methyl-2-oxobutanoate hydroxymethyltransferase, EC 2.1.2.11
   H2O + 3-Methyl-2-oxobutanoate + 5-10-Methylenetetrahydrofolate <=> Tetrahydrofolate + 2-Dehydropantoate  (cytosol)
   Genes: 1598_._329_._peg_._144

11. CoA:apo-[acyl-carrier-protein] pantetheinephosphotransferase, EC 2.7.8.-, 2.7.8.7
   CoA + apo-ACP => Adenosine 3-5-bisphosphate + ACP  (cytosol)

Subsystem: Pantothenate and CoA biosynthesis